Transport, Outer Membrane Porin in an organism or community that the file does not name
Subsystem of lane821s003035_bin.1.p (franciscozorrilla/soil_auxo), a genome-scale metabolic model of an organism or community that the file does not name. It holds 97 reactions and 1 gene.
The model file names no subsystems; reactions are grouped by the subsystem or pathway that their identifiers have in BiGG, VMH, KEGG or MetaCyc, so a group may be only a fragment of its pathway.

reaction | equation | compartment | EC | gene rule | PMID
23CAMPtex: 23cAMP transport via diffusion (extracellular to periplasm) | 2',3'-Cyclic AMP [extracellular space] <-> 2',3'-Cyclic AMP [periplasm] | several | - | - | -
23CCMPtex: 23cCMP transport via diffusion (extracellular to periplasm) | 2',3'-Cyclic CMP [extracellular space] <-> 2',3'-Cyclic CMP [periplasm] | several | - | - | -
23CGMPtex: 23cGMP transport via diffusion (extracellular to periplasm) | 2',3'-Cyclic GMP [extracellular space] <-> 2',3'-Cyclic GMP [periplasm] | several | - | - | -
23CUMPtex: 23cUMP transport via diffusion (extracellular to periplasm) | 2',3'-Cyclic UMP [extracellular space] <-> 2',3'-Cyclic UMP [periplasm] | several | - | - | -
ACACtex: Acetoacetate transport via diffusion (extracellular to periplasm) | Acetoacetate [extracellular space] <-> Acetoacetate [periplasm] | several | - | - | -
ACGAtex: N-Acetyl-D-glucosamine transport via diffusion (extracellular to periplasm) | N-Acetyl-D-glucosamine [extracellular space] <-> N-Acetyl-D-glucosamine [periplasm] | several | - | - | -
ACtex: Acetate transport via diffusion (extracellular to periplasm) | Acetate [extracellular space] <-> Acetate [periplasm] | several | - | NODE_1_length_1547047_cov_986_860280_380 | -
ALAtex: L-alanine transport via diffusion (extracellular to periplasm) | L-Alanine [extracellular space] <-> L-Alanine [periplasm] | several | - | - | -
ANHGMtex: GlcNAc-anhMurNAc transport via diffusion (extracellular to periplasm) | N-Acetyl-D-glucosamine(anhydrous)N-Acetylmuramic acid [extracellular space] <-> N-Acetyl-D-glucosamine(anhydrous)N-Acetylmuramic acid [periplasm] | several | - | - | -
ARGtex: L-arginine transport via diffusion (extracellular to periplasm) | L-Arginine [extracellular space] <-> L-Arginine [periplasm] | several | - | - | -
ASO3tex: Arsenite transport via diffusion (extracellular to periplasm) | Arsenite [extracellular space] <-> Arsenite [periplasm] | several | - | - | -
BALAtex: Beta-alanine transport via diffusion (extracellular to periplasm) | Beta-Alanine [extracellular space] <-> Beta-Alanine [periplasm] | several | - | - | -
BUTSO3tex: Butanesulfonate transport via diffusion (extracellular to periplasm) | Butanesulfonate [extracellular space] <-> Butanesulfonate [periplasm] | several | - | NODE_1_length_1547047_cov_986_860280_380 | -
BUTtex: Butyrate transport via diffusion (extracellular to periplasm) | Butyrate (n-C4:0) [extracellular space] <-> Butyrate (n-C4:0) [periplasm] | several | - | NODE_1_length_1547047_cov_986_860280_380 | -
CA2tex: Calcium (Ca+2) transport via diffusion (extracellular to periplasm) | Calcium [extracellular space] <-> Calcium [periplasm] | several | 3.6.3.8 | NODE_1_length_1547047_cov_986_860280_380 | -
CD2tex: Cadmium (Cd+2) transport via diffusion (extracellular to periplasm) | Cadmium [extracellular space] <-> Cadmium [periplasm] | several | - | NODE_1_length_1547047_cov_986_860280_380 | -
CGLYtex: L-Cysteinylglycine transport via diffusion (extracellular to periplasm) | Cys Gly [extracellular space] <-> Cys Gly [periplasm] | several | - | - | -
CLtex: Chloride (Cl-1) transport via diffusion (extracellular to periplasm) | Chloride [extracellular space] <-> Chloride [periplasm] | several | - | NODE_1_length_1547047_cov_986_860280_380 | -
CO2tex: CO2 transport via diffusion (extracellular to periplasm) | CO2 [extracellular space] <-> CO2 [periplasm] | several | - | NODE_1_length_1547047_cov_986_860280_380 (can also be spontaneous) | -
COBALT2tex: Cobalt (Co+2) transport via diffusion (extracellular to periplasm) | Co2+ [extracellular space] <-> Co2+ [periplasm] | several | - | NODE_1_length_1547047_cov_986_860280_380 | -
CU2tex: Copper (Cu+2) transport via diffusion (extracellular to periplasm) | Copper [extracellular space] <-> Copper [periplasm] | several | - | NODE_1_length_1547047_cov_986_860280_380 | -
CUtex: Copper (Cu+1) transport via diffusion (extracellular to periplasm) | Cu+ [extracellular space] <-> Cu+ [periplasm] | several | - | NODE_1_length_1547047_cov_986_860280_380 | -
CYANtex: Cyanide transport via diffusion (extracellular to periplasm) | Hydrogen cyanide [extracellular space] <-> Hydrogen cyanide [periplasm] | several | - | - | -
CYStex: L-cysteine transport via diffusion (extracellular to periplasm) | L-Cysteine [extracellular space] <-> L-Cysteine [periplasm] | several | - | - | -
DCAtex: Decanoate transport via diffusion (extracellular to periplasm) | Decanoate (n-C10:0) [extracellular space] <-> Decanoate (n-C10:0) [periplasm] | several | - | - | -
DSERtex: D-serine transport via diffusion (extracellular to periplasm) | D-Serine [extracellular space] <-> D-Serine [periplasm] | several | - | - | -
D_LACtex: D-lactate transport via diffusion (extracellular to periplasm) | D-Lactate [extracellular space] <-> D-Lactate [periplasm] | several | - | - | -
ETHSO3tex: Ethanesulfonate transport via diffusion (extracellular to periplasm) | Ethanesulfonate [extracellular space] <-> Ethanesulfonate [periplasm] | several | - | NODE_1_length_1547047_cov_986_860280_380 | -
ETOHtex: Ethanol transport via diffusion (extracellular to periplasm) | Ethanol [extracellular space] <-> Ethanol [periplasm] | several | - | NODE_1_length_1547047_cov_986_860280_380 | -
FE2tex: Iron (II) transport via diffusion (extracellular to periplasm) | Fe2+ [extracellular space] <-> Fe2+ [periplasm] | several | - | NODE_1_length_1547047_cov_986_860280_380 | -
FE3tex: Iron (III) transport via diffusion (extracellular to periplasm) | Iron (Fe3+) [extracellular space] <-> Iron (Fe3+) [periplasm] | several | - | NODE_1_length_1547047_cov_986_860280_380 | -
FORtex: Formate transport via diffusion (extracellular to periplasm) | Formate [extracellular space] <-> Formate [periplasm] | several | - | NODE_1_length_1547047_cov_986_860280_380 | -
FRUtex: D-fructose transport via diffusion (extracellular to periplasm) | D-Fructose [extracellular space] <-> D-Fructose [periplasm] | several | - | - | -
FUMtex: Fumarate transport via diffusion (extracellular to periplasm) | Fumarate [extracellular space] <-> Fumarate [periplasm] | several | - | - | -
G3PCtex: Glycero-3-phosphocholine transport via diffusion (extracellular to periplasm) | Sn-Glycero-3-phosphocholine [extracellular space] <-> Sn-Glycero-3-phosphocholine [periplasm] | several | - | - | -
G3PEtex: Glycero-3-phosphoethanolamine transport via diffusion (extracellular to periplasm) | Sn-Glycero-3-phosphoethanolamine [extracellular space] <-> Sn-Glycero-3-phosphoethanolamine [periplasm] | several | - | - | -
G3PGtex: Glycerophoglycerol transport via diffusion (extracellular to periplasm) | Glycerophosphoglycerol [extracellular space] <-> Glycerophosphoglycerol [periplasm] | several | - | - | -
GLCURtex: D-glucuronat transport via diffusion (extracellular to periplasm) | D-Glucuronate [extracellular space] <-> D-Glucuronate [periplasm] | several | - | NODE_1_length_1547047_cov_986_860280_380 | -
GLCtex: Glucose transport via diffusion (extracellular to periplasm) | D-Glucose [extracellular space] <-> D-Glucose [periplasm] | several | - | - | -
GLNtex: L-glutamine transport via diffusion (extracellular to periplasm) | L-Glutamine [extracellular space] <-> L-Glutamine [periplasm] | several | - | - | -
GLUtex: L-glutamate transport via diffusion (extracellular to periplasm) | L-Glutamate [extracellular space] <-> L-Glutamate [periplasm] | several | - | - | -
GLYBtex: Glycine betaine transport via diffusion (extracellular to periplasm) | Glycine betaine [extracellular space] <-> Glycine betaine [periplasm] | several | - | - | -
GLYC3Ptex: Glycerol-3-phosphate transport via diffusion (extracellular to periplasm) | Glycerol 3-phosphate [extracellular space] <-> Glycerol 3-phosphate [periplasm] | several | - | - | -
GLYCLTtex: Glycolate transport via diffusion (extracellular to periplasm) | Glycolate [extracellular space] <-> Glycolate [periplasm] | several | - | - | -
GLYCtex: Glycerol transport via diffusion (extracellular to periplasm) | Glycerol [extracellular space] <-> Glycerol [periplasm] | several | - | NODE_1_length_1547047_cov_986_860280_380 | -
GSNtex: Guanosine transport via diffusion (extracellular to periplasm) | Guanosine [extracellular space] <-> Guanosine [periplasm] | several | - | - | -
H2Otex: H2O transport via diffusion (extracellular to periplasm) | H2O [extracellular space] <-> H2O [periplasm] | several | - | NODE_1_length_1547047_cov_986_860280_380 (can also be spontaneous) | -
H2tex: Hydrogen transport via diffusion (extracellular to periplasm) | Hydrogen [extracellular space] <-> Hydrogen [periplasm] | several | - | NODE_1_length_1547047_cov_986_860280_380 | -
HG2tex: Mercury (Hg+2) transport via diffusion (extracellular to periplasm) | Mercury charged 2 [extracellular space] <-> Mercury charged 2 [periplasm] | several | - | - | -
HXAtex: Hexanoate transport via diffusion (extracellular to periplasm) | Hexanoate (n-C6:0) [extracellular space] <-> Hexanoate (n-C6:0) [periplasm] | several | - | - | -
HYXNtex: Hypoxanthine transport via diffusion (extracellular to periplasm) | Hypoxanthine [extracellular space] <-> Hypoxanthine [periplasm] | several | - | NODE_1_length_1547047_cov_986_860280_380 | -
Htex: Proton transport via diffusion (extracellular to periplasm) | H+ [extracellular space] <-> H+ [periplasm] | several | - | NODE_1_length_1547047_cov_986_860280_380 | -
ILEtex: L-isoleucine transport via diffusion (extracellular to periplasm) | L-Isoleucine [extracellular space] <-> L-Isoleucine [periplasm] | several | - | NODE_1_length_1547047_cov_986_860280_380 | -
ISETACtex: Isethionate transport via diffusion (extracellular to periplasm) | Isethionic acid [extracellular space] <-> Isethionic acid [periplasm] | several | - | NODE_1_length_1547047_cov_986_860280_380 | -
Ktex: Potassium transport via diffusion (extracellular to periplasm) | Potassium [extracellular space] <-> Potassium [periplasm] | several | - | NODE_1_length_1547047_cov_986_860280_380 | -
LALALGLUtex: L-alanyl-L-glutamate transport via diffusion (extracellular to periplasm) | L-alanine-L-glutamate [extracellular space] <-> L-alanine-L-glutamate [periplasm] | several | - | - | -
LEUtex: L-leucine transport via diffusion (extracellular to periplasm) | L-Leucine [extracellular space] <-> L-Leucine [periplasm] | several | - | NODE_1_length_1547047_cov_986_860280_380 | -
LYStex: L-lysine transport via diffusion (extracellular to periplasm) | L-Lysine [extracellular space] <-> L-Lysine [periplasm] | several | - | NODE_1_length_1547047_cov_986_860280_380 | -
L_LACtex: L-lactate transport via diffusion (extracellular to periplasm) | L-Lactate [extracellular space] <-> L-Lactate [periplasm] | several | - | - | -
MALtex: Malate transport via diffusion (extracellular to periplasm) | L-Malate [extracellular space] <-> L-Malate [periplasm] | several | - | - | -
MANtex: D-mannose transport via diffusion (extracellular to periplasm) | D-Mannose [extracellular space] <-> D-Mannose [periplasm] | several | - | - | -
MEOHtex: Methanol transport via diffusion (extracellular to periplasm) | Methanol [extracellular space] <-> Methanol [periplasm] | several | - | NODE_1_length_1547047_cov_986_860280_380 (can also be spontaneous) | -
METtex: L-methionine transport via diffusion (extracellular to periplasm) | L-Methionine [extracellular space] <-> L-Methionine [periplasm] | several | - | - | -
MG2tex: Magnesium (Mg+2) transport via diffusion (extracellular to periplasm) | Magnesium [extracellular space] <-> Magnesium [periplasm] | several | - | NODE_1_length_1547047_cov_986_860280_380 | -
MNtex: Manganese (Mn+2) transport via diffusion (extracellular to periplasm) | Manganese [extracellular space] <-> Manganese [periplasm] | several | - | NODE_1_length_1547047_cov_986_860280_380 | -
MOBDtex: Molybdate transport via diffusion (extracellular to periplasm) | Molybdate [extracellular space] <-> Molybdate [periplasm] | several | - | NODE_1_length_1547047_cov_986_860280_380 | -
MSO3tex: Methanesulfonate transport via diffusion (extracellular to periplasm) | Methanesulfonate [extracellular space] <-> Methanesulfonate [periplasm] | several | - | NODE_1_length_1547047_cov_986_860280_380 | -
NAtex: Sodium transport via diffusion (extracellular to periplasm) | Sodium [extracellular space] <-> Sodium [periplasm] | several | - | NODE_1_length_1547047_cov_986_860280_380 | -
NH4tex: Ammonia transport via diffusion (extracellular to periplasm) | Ammonium [extracellular space] <-> Ammonium [periplasm] | several | - | NODE_1_length_1547047_cov_986_860280_380 (can also be spontaneous) | -
NI2tex: Nickel transport via diffusion (extracellular to periplasm) | Nickel [extracellular space] <-> Nickel [periplasm] | several | - | NODE_1_length_1547047_cov_986_860280_380 | -
NMNtex: NMN transport via diffusion (extracellular to periplasm) | NMN [extracellular space] <-> NMN [periplasm] | several | - | - | -
NO2tex: Nitrite transport via diffusion (extracellular to periplasm) | Nitrite [extracellular space] <-> Nitrite [periplasm] | several | - | NODE_1_length_1547047_cov_986_860280_380 | -
NO3tex: Nitrate transport via diffusion (extracellular to periplasm) | Nitrate [extracellular space] <-> Nitrate [periplasm] | several | - | NODE_1_length_1547047_cov_986_860280_380 | -
O2tex: Oxygen transport via diffusion (extracellular to periplasm) | O2 [extracellular space] <-> O2 [periplasm] | several | - | none (spontaneous) | -
OCTAtex: Octanoate transport via diffusion (extracellular to periplasm) | Octanoate (n-C8:0) [extracellular space] <-> Octanoate (n-C8:0) [periplasm] | several | - | - | -
PItex: Phosphate transport via diffusion (extracellular to periplasm) | Phosphate [extracellular space] <-> Phosphate [periplasm] | several | - | NODE_1_length_1547047_cov_986_860280_380 | -
PNTOtex: Pantothenate transport via diffusion (extracellular to periplasm) | (R)-Pantothenate [extracellular space] <-> (R)-Pantothenate [periplasm] | several | - | - | -
PPAtex: Propionate transport via diffusion | Propionate (n-C3:0) [extracellular space] <-> Propionate (n-C3:0) [periplasm] | several | - | NODE_1_length_1547047_cov_986_860280_380 | -
PROGLYtex: L-Prolinylglycine transport via diffusion (extracellular to periplasm) | L-Prolinylglycine [extracellular space] <-> L-Prolinylglycine [periplasm] | several | - | - | -
PTRCtex: Putrescine transport via diffusion (extracellular to periplasm) | Putrescine [extracellular space] <-> Putrescine [periplasm] | several | - | - | -
PYRtex: Pyruvate transport via diffusion (extracellular to periplasm) | Pyruvate [extracellular space] <-> Pyruvate [periplasm] | several | - | NODE_1_length_1547047_cov_986_860280_380 | -
RIBtex: Ribose transport via diffusion (extracellular to periplasm) | D-Ribose [extracellular space] <-> D-Ribose [periplasm] | several | - | - | -
SELtex: Selenate transport via diffusion (extracellular to periplasm) | Selenate [extracellular space] <-> Selenate [periplasm] | several | - | - | -
SERtex: L-serine transport via diffusion (extracellular to periplasm) | L-Serine [extracellular space] <-> L-Serine [periplasm] | several | - | - | -
SLNTtex: Selenite transport via diffusion (extracellular to periplasm) | Selenite [extracellular space] <-> Selenite [periplasm] | several | - | - | -
SO3tex: Sulfite transport via diffusion (extracellular to periplasm) | Sulfite [extracellular space] <-> Sulfite [periplasm] | several | - | NODE_1_length_1547047_cov_986_860280_380 | -
SO4tex: Sulfate transport via diffusion (extracellular to periplasm) | Sulfate [extracellular space] <-> Sulfate [periplasm] | several | - | NODE_1_length_1547047_cov_986_860280_380 | -
SULFACtex: Sulfoaceate transport via diffusion (extracellular to periplasm) | Sulfoacetate [extracellular space] <-> Sulfoacetate [periplasm] | several | - | NODE_1_length_1547047_cov_986_860280_380 | -
TAURtex: Taurine transport via diffusion (extracellular to periplasm) | Taurine [extracellular space] <-> Taurine [periplasm] | several | - | NODE_1_length_1547047_cov_986_860280_380 | -
TCYNTtex: Thiocyanate transport via diffusion (extracellular to periplasm) | Thiocyanate [extracellular space] <-> Thiocyanate [periplasm] | several | - | - | -
THMDtex: Thymidine transport via diffusion (extracellular to periplasm) | Thymidine [extracellular space] <-> Thymidine [periplasm] | several | - | - | -
THMtex: Thiamine transport via diffusion (extracellular to periplasm) | Thiamin [extracellular space] <-> Thiamin [periplasm] | several | - | - | -
THRtex: L-threonine transport via diffusion (extracellular to periplasm) | L-Threonine [extracellular space] <-> L-Threonine [periplasm] | several | - | - | -
TSULtex: Thiosulfate transport via diffusion (extracellular to periplasm) | Thiosulfate [extracellular space] <-> Thiosulfate [periplasm] | several | - | NODE_1_length_1547047_cov_986_860280_380 | -
VALtex: L-valine transport via diffusion (extracellular to periplasm) | L-Valine [extracellular space] <-> L-Valine [periplasm] | several | - | NODE_1_length_1547047_cov_986_860280_380 | -
XYLtex: D-xylose transport via diffusion (extracellular to periplasm) | D-Xylose [extracellular space] <-> D-Xylose [periplasm] | several | - | - | -
Zn2tex: Zinc (Zn+2) transport via diffusion (extracellular to periplasm) | Zinc [extracellular space] <-> Zinc [periplasm] | several | - | NODE_1_length_1547047_cov_986_860280_380 | -